1260223.3 (emmamglass/Bacterial_Pathogens_GENRE_Database): Phenylalanine, tyrosine and tryptophan biosynthesis
Organism: Chlamydia trachomatis IU888
14 reactions and 12 genes.
The model file names no subsystems; reactions are grouped by the subsystem or pathway that their identifiers have in BiGG, VMH, KEGG or MetaCyc, so a group may be only a fragment of its pathway.
Gene identifiers with a prefix, such as ctrd:SOTOND1_00174, appear to be sequence matches in KEGG and can belong to other species.

- Indoleglycerol phosphate <=> indol + Glyceraldehyde3-phosphate in the cytosol. (1S,2R)-1-C-(Indol-3-Yl)Glycerol 3-Phosphate D-Glyceraldehyde-3-Phosphate-Lyase (EC 4.1.2.8, 4.2.1.20), encoded by ctrd:SOTOND1_00174 or ctr:CT_170.
- L-Serine + indol => L-Tryptophan + H2O in the cytosol. L-Serine hydro-lyase (adding indoleglycerol-phosphate) (EC 4.2.1.122, 4.2.1.20), encoded by ctrd:SOTOND1_00174 or ctr:CT_170.
- Shikimate + NADP <=> 3-Dehydroshikimate + NADPH + H+ in the cytosol. Shikimate 5-Dehydrogenase (EC 1.1.1.25, 1.1.1.282), encoded by ptp:RCA23_c30470 or ctg:E11023_01935.
- 5-Dehydroquinate <=> H2O + 3-Dehydroshikimate in the cytosol. 3-DEHYDROQUINATE-DEHYDRATASE-RXN (EC 4.2.1.10), encoded by ctg:E11023_01935.
- Anthranilate + PRPP => PPi + H+ + N-5-phosphoribosyl-anthranilate in the cytosol. ANPRT (EC 2.4.2.18), encoded by daa:AKL17_1428.
- N-5-phosphoribosyl-anthranilate <=> 1-(2-carboxyphenylamino)-1-deoxyribulose 5-phosphate in the cytosol. Pra Isomerase (EC 5.3.1.24), encoded by cca:CCA_00565.
- ATP + Shikimate <=> 3-phosphoshikimate + ADP + H+ in the cytosol. ATP:shikimate 3-phosphotransferase (EC 2.7.1.71), encoded by ctrp:L11322_00381.
- Phosphoenolpyruvate + 3-phosphoshikimate => 5-O--1-Carboxyvinyl-3-phosphoshikimate + Phosphate in the cytosol. 3-Phosphoshikimate 1-Carboxyvinyltransferase (EC 2.5.1.19), encoded by ctg:E11023_01915.
- 5-O--1-Carboxyvinyl-3-phosphoshikimate => Chorismate + Phosphate in the cytosol. Chorismate Synthase (EC 4.2.3.5), encoded by ctg:E11023_01925.
- Chorismate => Prephenate in the cytosol. Chorismate pyruvatemutase (EC 5.4.99.5), no gene assigned.
- Prephenate + H+ => H2O + CO2 + Phenylpyruvate in the cytosol. Prephenate Dehydratase (EC 4.2.1.51, 4.2.1.91), encoded by kgy:EHF36_17235.
- Pretyrosine + H+ => H2O + CO2 + L-Phenylalanine in the cytosol. L-Arogenate hydro-lyase (decarboxylating) (EC 4.2.1.51, 4.2.1.91), encoded by kgy:EHF36_17235.
- H2O + Phosphoenolpyruvate + D-Erythrose4-phosphate => Phosphate + DAHP in the cytosol. Dahpsyn-Rxn.N (EC 2.5.1.54, 4.1.2.15), encoded by ctr:CT_382.
- DAHP => 5-Dehydroquinate + Phosphate in the cytosol. 3-Dehydroquinate-Synthase-Rxn.D (EC 4.2.3.4), encoded by ctg:E11023_01930.